D-galacturonate degradation III in Phenylobacterium zucineum
Subsystem of Phenylobacterium-zucineum (paromita98/RECONSTRUCTION-OF-GENOME-SCALE-METABOLIC-MODEL), a genome-scale metabolic model of Phenylobacterium zucineum. It holds 4 reactions.

1. D-galacturonate:NAD+ 1-oxidoreductase (rxn01456_c0), EC 1.1.1.203, 1.2.1.35
   H2O + NAD + D-Galacturonate <=> 2 H+ + NADH + D-Mucic acid  (cytosol)

2. D-galacturonate:NAD+ 1-oxidoreductase (rxn15291_c0), EC 1.1.1.203, 1.2.1.35
   H2O + NAD + galacturonate <=> 2 H+ + NADH + D-Mucic acid  (cytosol)

3. D-glucuronate:NAD+ 1-oxidoreductase (rxn16284_c0), EC 1.1.1.203, 1.2.1.35
   H2O + NAD + Glucuronate <=> 2 H+ + NADH + Glucarate  (cytosol)

4. D-glucuronate:NAD+ 1-oxidoreductase (rxn16285_c0), EC 1.1.1.203, 1.2.1.35
   H2O + NAD + beta-D-Glucuronic acid <=> 2 H+ + NADH + Glucarate  (cytosol)